Organism: Rattus norvegicus
Category: Metabolic

Summary
A triglyceride (TG, triacylglycerol, TAG, or triacylglyceride) is an ester derived from glycerol and three fatty acids. Triglycerides are the main constituents of body fat in humans and other animals, as well as vegetable fat. They are also present in the blood to enable the bidirectional transference of adipose fat and blood glucose from the liver, and are a major component of human skin oils (Wikipedia). De novo biosynthesis of triglycerides is also known as the phosphatidic acid pathway, and it is mainly associated with the liver and adipose tissue. All membrane-localized enzymes are coloured dark green in the image. First, dihydroxyacetone phosphate (or glycerone phosphate) from glycolysis is used by the cytosolic enzyme glycerol-3-phosphate dehydrogenase [NAD(+)] to synthesize sn-glycerol 3-phosphate. Second, the mitochondrial outer membrane enzyme glycerol-3-phosphate acyltransferase esterifies an acyl-group to the sn-1 position of sn-glycerol 3-phosphate to form 1-acyl-sn-glycerol 3-phosphate (lysophosphatidic acid or LPA). The next three steps are localized to the endoplasmic reticulum membrane. The enzyme 1-acyl-sn-glycerol-3-phosphate acyltransferase converts LPA into phosphatidic acid (1,2-diacyl-sn-glycerol 3-phosphate) by esterifying an acyl-group to the sn-2 position of the glycerol backbone. Next, magnesium-dependent phosphatidate phosphatase catalyzes the conversion of phosphatidic acid into diacylglycerol. Last, the enzyme diacylglycerol O-acyltransferase synthesizes triacylglycerol from diacylglycerol and a fatty acyl-CoA.

Proteins
Glycerol-3-phosphate dehydrogenase [NAD(+)] (Gpd1l, D3ZAP9); Glycerol-3-phosphate acyltransferase 2, mitochondrial (Gpat2, D3ZI76); 1-acylglycerol-3-phosphate O-acyltransferase 1; Lipin 2; Diacylglycerol O-acyltransferase 1 (Dgat1, Q9ERM3)

Metabolites
Adrenoyl-CoA; Coenzyme A; DG(15:0/22:4(7Z,10Z,13Z,16Z)/0:0); Dihydroxyacetone phosphate; Glycerol 3-phosphate; Hydrogen Ion; LPA(15:0/0:0); NAD; NADH; PA(15:0/22:4(7Z,10Z,13Z,16Z)); Pentadecanoyl-CoA; Phosphate; TG(15:0/22:4(7Z,10Z,13Z,16Z)/22:4(7Z,10Z,13Z,16Z)); Water

Reactions
1. NADH + Dihydroxyacetone phosphate + Hydrogen Ion => NAD + Glycerol 3-phosphate; catalyst: Glycerol-3-phosphate dehydrogenase [NAD(+)], cytoplasmic (Gpd1l)
2. Pentadecanoyl-CoA + Glycerol 3-phosphate => Coenzyme A + LPA(15:0/0:0); catalyst: Glycerol-3-phosphate acyltransferase 2, mitochondrial (Gpat2)
3. Transport: LPA(15:0/0:0) [Mitochondrial Outer Membrane] => LPA(15:0/0:0) [Endoplasmic Reticulum Membrane]
4. LPA(15:0/0:0) + Adrenoyl-CoA => Coenzyme A + PA(15:0/22:4(7Z,10Z,13Z,16Z)); catalyst: 1-acylglycerol-3-phosphate O-acyltransferase 1
5. PA(15:0/22:4(7Z,10Z,13Z,16Z)) + Water => DG(15:0/22:4(7Z,10Z,13Z,16Z)/0:0) + Phosphate; catalyst: Lipin 2
6. DG(15:0/22:4(7Z,10Z,13Z,16Z)/0:0) + Adrenoyl-CoA => Coenzyme A + TG(15:0/22:4(7Z,10Z,13Z,16Z)/22:4(7Z,10Z,13Z,16Z)); catalyst: Diacylglycerol O-acyltransferase (Dgat1)

Linked pathways
Glycolysis via Dihydroxyacetone phosphate

Pathway: De Novo Triacylglycerol Biosynthesis TG(15:0/22:4(7Z,10Z,13Z,16Z)/22:4(7Z,10Z,13Z,16Z)) (SMP0089113, PW090132)